One subsystem of AGORA 1.03 Rhodococcus erythropolis PR4, a genome-scale metabolic model of Rhodococcus erythropolis PR4: 15 reactions and 17 genes.

reaction | equation | compartment | EC | gene rule | PMID
Carbamoyl-Phosphate Synthase (Glutamine-Hydrolysing) | 2 ATP + L-glutamine + H2O + Bicarbonate -> 2 ADP + Carbamoyl phosphate + L-glutamate(1-) + 2 H+ + phosphate | cytosol | 6.3.5.5 | 234621.6.peg.3504 or 234621.6.peg.3505 | -
aspartate carbamoyltransferase | L-aspartate(1-) + Carbamoyl phosphate -> N-Carbamoyl-L-aspartate + H+ + phosphate | cytosol | 2.1.3.2 | 234621.6.peg.3501 | -
Dihydroorotase | (S)-dihydroorotate + H2O <-> N-Carbamoyl-L-aspartate + H+ | cytosol | 3.5.2.3 | 234621.6.peg.3502 | -
CTP Synthase (Glutamine) | ATP + L-glutamine + H2O + UTP -> ADP + CTP + L-glutamate(1-) + 2 H+ + phosphate | cytosol | 6.3.4.2 | 234621.6.peg.3768 | -
dihydoorotic acid dehydrogenase (quinone8) | (S)-dihydroorotate + Ubiquinone-8 -> Orotate + Ubiquinol-8 | cytosol | - | g.461.peg.3252 | -
Orotidine-5-phosphate pyrophosphate phosphoribosyltransferase | Orotate + 5-Phospho-alpha-D-ribose 1-diphosphate -> Orotidine 5-phosphate + Diphosphate | cytosol | - | 234621.6.peg.1869 | -
Orotidine-5-Phosphate Decarboxylase | H+ + Orotidine 5-phosphate -> CO2 + UMP | cytosol | 4.1.1.23 | 234621.6.peg.3506 | -
dihydroorotic acid (menaquinone-8) | (S)-dihydroorotate + Menaquinone 8 -> Menaquinol 8 + Orotate | cytosol | - | g.461.peg.3252 | -
Fumarate dependent DHORD | (S)-dihydroorotate + Fumarate -> Orotate + Succinate | cytosol | 1.3.98.1 | 234621.6.peg.3717 | -
thymidine kinase GTPThymidine | GTP + Thymidine -> dTMP + GDP + H+ | cytosol | - | - | -
Uridine Kinase (ATP:Uridine) | ATP + Uridine -> ADP + H+ + UMP | cytosol | 2.7.1.213, 2.7.1.48 | g.461.peg.289 or g.461.peg.2206 | -
uridine kinase (GTP:Uridine) | GTP + Uridine -> GDP + H+ + UMP | cytosol | 2.7.1.48 | g.461.peg.2206 or g.461.peg.289 | -
Urik3 | ITP(3-) + Uridine -> H+ + IDP(3-) + UMP | cytosol | 2.7.1.48 | g.461.peg.2206 or g.461.peg.289 | -
uridine kinase (dTTP:Uridine) | dTTP + Uridine -> dTDP + H+ + UMP | cytosol | - | - | -
yUMP synthetase | alpha-D-Ribose 5-phosphate + uracil <-> H2O + Pseudouridine 5-phosphate | cytosol | - | (g.461.peg.2524 and g.461.peg.1136) or (unknown gene and (g.461.peg.4632 or g.461.peg.2330 or g.461.peg.4404) and unknown genes and g.461.peg.3498 and unknown gene) | -

Genes: 234621.6.peg.3501, 234621.6.peg.3504, 234621.6.peg.3505, 234621.6.peg.3768, g.461.peg.3252, 234621.6.peg.3717, 234621.6.peg.3502, 234621.6.peg.3506, 234621.6.peg.1869, g.461.peg.289, g.461.peg.2206, g.461.peg.2524, g.461.peg.1136, g.461.peg.4632, g.461.peg.2330, g.461.peg.4404, g.461.peg.3498

Subsystem: Pyrimidine synthesis